1977873.0 (lanl/friendlyNets), a genome-scale metabolic model of Acinetobacter sp. ANC 3813: subsystems with one or two reactions
The model file names no subsystems; reactions are grouped by the subsystem or pathway that their identifiers have in BiGG, VMH, KEGG or MetaCyc, so a group may be only a fragment of its pathway.

1. Isochorismate pyruvate-hydrolase, EC 3.3.2.1
   H2O + Isochorismate → Pyruvate + 2,3-Dihydroxy-2,3-dihydrobenzoate  (cytosol)
   Genes: WP_086211484.1
Subsystem: Biosynthesis of siderophore group nonribosomal peptides

1. Cyclohexanone,NADPH:oxygen oxidoreductase (6-hydroxylating 1,2-lactonizing), EC 1.14.13.22
   Cyclohexanone + NADPH + O2 + H+ → 2-Oxepanone + H2O + NADP  (cytosol)
   Genes: WP_086212517.1 or WP_086214120.1
Subsystem: Caprolactam degradation

1. sn-glycerol 3-phosphate:ubiquinone-8 oxidoreductase, EC 1.1.5.3, 1.1.99.5
   Glycerol-3-phosphate + Ubiquinone-8 → Glycerone-phosphate + Ubiquinol-8  (cytosol)
   Genes: WP_086212767.1
2. anaerobic glycerol-3-phosphate dehydrogenase, EC 1.1.5.3, 1.1.99.5
   Glycerol-3-phosphate + 2-Demethylmenaquinone 8 → Glycerone-phosphate + 2-Demethylmenaquinol 8  (cytosol)
   Genes: WP_086212767.1
Subsystem: glycerol-3-phosphate to cytochrome bo oxidase electron transfer

1. D-arabinose-5-phosphate aldose-ketose-isomerase, EC 5.3.1.13
   D-Arabinose5-phosphate ⇌ D-Ribulose5-phosphate  (cytosol)
   Genes: WP_086212060.1
Subsystem: superpathway of (Kdo)2-lipid A biosynthesis

1. diphosphate phosphohydrolase, EC 3.6.1.1
   H2O + PPi → 2 Phosphate + H+  (cytosol)
   Genes: WP_086214507.1
Subsystem: (aminomethyl)phosphonate degradation

1. 1-hydroxy-2-naphthoate,NADH:oxygen oxidoreductase (2-hydroxylating, decarboxylating), EC 1.14.13.1, 1.14.13.135
   1-Hydroxy-2-naphthoate + NADH + O2 + 2 H+ → 1,2-Naphthalenediol + H2O + NAD + CO2  (cytosol)
   Genes: WP_086212228.1 or WP_086212226.1
Subsystem: Polycyclic aromatic hydrocarbon degradation

1. 1D-myo-Inositol 1-phosphate phosphohydrolase, EC 3.1.3.25
   Inositol 1-phosphate + H2O → L-Inositol + Phosphate  (cytosol)
   Genes: WP_086213080.1
2. 1D-myo-Inositol 4-phosphate phosphohydrolase, EC 3.1.3.25
   Inositol 4-phosphate + H2O → Phosphate + L-Inositol  (cytosol)
   Genes: WP_086213080.1
Subsystem: Inositol phosphate metabolism

1. lauroyl-CoA hydrolase, EC 3.1.2.2
   Lauroyl-CoA + H2O → CoA + H+ + ddca  (cytosol)
   Genes: WP_086213065.1
Subsystem: sporopollenin precursors biosynthesis

1. vanillate:oxygen oxidoreductase (demethylating), EC 1.14.13.82
   Vanillate + NADH + O2 + H+ → Formaldehyde + Protocatechuate + H2O + NAD  (cytosol)
   Genes: WP_086212305.1 or WP_086211473.1
2. 4-Nitrophenyl phosphate phosphohydrolase, EC 3.1.3.1, 3.1.3.2, 3.1.3.41
   4-Nitrophenyl phosphate + H2O → PNP + Phosphate  (cytosol)
   Genes: WP_086214518.1 or WP_086211392.1
Subsystem: Aminobenzoate degradation

1. L-Aspartate-4-semialdehyde hydro-lyase (adding pyruvate and cyclizing), EC 4.2.1.52
   L-Aspartate4-semialdehyde + Pyruvate → Dihydrodipicolinate + 2 H2O + H+  (cytosol)
   Genes: WP_086214576.1
Subsystem: L-lysine biosynthesis I

1. 2,5-Dihydro-5-oxofuran-2-acetate lyase (decyclizing), EC 5.5.1.1
   Muconolactone ⇌ cis,cis-Muconate + H+  (cytosol)
   Genes: WP_086211675.1
2. 5-oxo-2,5-dihydrofuran-2-acetate delta3-delat2-isomerase, EC 5.3.3.4
   Muconolactone ⇌ 3-oxoadipate-enol-lactone  (cytosol)
   Genes: WP_086211674.1
Subsystem: catechol degradation to beta-ketoadipate

1. acyl-CoA:sn-glycerol-3-phosphate 1-O-acyltransferase, EC 2.3.1.15
   Glycerol-3-phosphate + strcoa → CoA + 1-octadecanoyl-sn-glycerol 3-phosphate  (cytosol)
   Genes: WP_086213066.1 or WP_086211683.1
Subsystem: superpathway of phospholipid biosynthesis I (bacteria)

1. Sedoheptulose 1,7-bisphosphate D-glyceraldehyde-3-phosphate-lyase, EC 4.1.2.-, 4.1.2.13
   Sedoheptulose 1,7-bisphosphate ⇌ D-Erythrose4-phosphate + Glycerone-phosphate  (cytosol)
   Genes: WP_086211912.1
2. D-Fructose 6-phosphate:D-glyceraldehyde-3-phosphate glycolaldehyde transferase, EC 2.2.1.1
   D-fructose-6-phosphate + Glyceraldehyde3-phosphate ⇌ D-Xylulose5-phosphate + D-Erythrose4-phosphate  (cytosol)
   Genes: WP_086211992.1
Subsystem: Carbon fixation in photosynthetic organisms

1. L-Arabinonate hydro-lyase, EC 4.2.1.25
   L-Arabinonate → 2-Dehydro-3-deoxy-L-pentonate + H2O  (cytosol)
   Genes: WP_086213477.1
Subsystem: Ascorbate and aldarate metabolism

1. Superoxide:superoxide oxidoreductase, EC 1.15.1.1
   O2 + H2O2 → 2 O2- + 2 H+  (cytosol)
   Genes: WP_086213106.1 or WP_005008780.1
Subsystem: superoxide radicals degradation

1. L-Lysine 2,3-aminomutase, EC 5.4.3.2
   L-Lysine ⇌ L-beta-Lysine  (cytosol)
   Genes: WP_086212273.1
2. 6-Amino-2-oxohexanoate cyclation
   2-Oxo-6-aminocaproate → delta1-Piperideine-2-carboxylate + H2O + H+  (cytosol)
Subsystem: Lysine degradation

1. UDPglucose 4-epimerase, EC 5.1.3.2
   UDP-glucose ⇌ UDP-galactose  (cytosol)
   Genes: WP_086213721.1 or WP_086213922.1
Subsystem: Galactose metabolism

1. L-Proline:tRNA(Pro) ligase (AMP-forming), EC 6.1.1.15
   tRNA(Pro) + ATP + L-Proline → L-Prolyl-tRNA(Pro) + PPi + AMP + 2 H+  (cytosol)
   Genes: WP_086212615.1
Subsystem: Aminoacyl-tRNA biosynthesis

1. salicylate,NADH:oxygen oxidoreductase (1-hydroxylating, decarboxylating), EC 1.14.13.1
   SALC + NADH + O2 + 2 H+ → H2O + NAD + CO2 + Catechol  (cytosol)
   Genes: WP_086212228.1 or WP_086212226.1
Subsystem: Dioxin degradation

1. Farnesyl diphosphate:Isopentenyl diphosphate farnesyl cistransferase, EC 2.5.1.-
   Isopentenyldiphosphate + Farnesyldiphosphate → trans,trans,cis-Geranylgeranyl diphosphate + PPi + H+  (cytosol)
   Genes: WP_086211939.1
Subsystem: rubber biosynthesis

1. S-(hydroxymethyl)glutathione:NADP+ oxidoreductase, EC 1.1.1.284
   NADP + S-(Hydroxymethyl)glutathione ⇌ NADPH + H+ + S-Formylglutathione  (cytosol)
   Genes: WP_086213695.1 or WP_086212121.1
Subsystem: formaldehyde oxidation II (glutathione-dependent)

1. F(1)-ATPase, EC 3.6.3.14, 7.1.2.2
   ADP [cytosol] + Phosphate [cytosol] + 4 H+ [extracellular space] ⇌ H2O [cytosol] + ATP [cytosol] + 3 H+ [cytosol]
   Genes: WP_086213871.1 or (WP_086213869.1 and WP_086213866.1 and WP_086213872.1 and WP_086213867.1 and WP_086213865.1 and WP_086213868.1) or WP_086213870.1 or WP_000424060.1
2. coupling factors (F0, F1 and CF1), EC 3.6.3.14, 7.1.2.2
   ADP [cytosol] + Phosphate [cytosol] + 4 H+ [extracellular space] → H2O [cytosol] + ATP [cytosol] + 3 H+ [cytosol]
Subsystem: ATP biosynthesis

1. S-adenosyl-L-methionine:uroporphyrinogen-III C-methyltransferase, EC 2.1.1.107
   S-Adenosyl-L-methionine + UroporphyrinogenIII ⇌ Precorrin 1 + S-Adenosyl-homocysteine + H+  (cytosol)
   Genes: WP_086211400.1
2. S-adenosyl-L-methionine:precorrin-1 C-methyltransferase, EC 2.1.1.107
   S-Adenosyl-L-methionine + Precorrin 1 ⇌ S-Adenosyl-homocysteine + Precorrin 2  (cytosol)
   Genes: WP_086211400.1
Subsystem: adenosylcobalamin biosynthesis II (aerobic)

1. alanine racemase, EC 5.1.1.1
   L-Alanine ⇌ D-Alanine  (cytosol)
   Genes: WP_086214014.1 or WP_086213563.1
2. D-AlanineD-Alanine ligase (ADP-forming), EC 6.3.2.4
   ATP + 2 D-Alanine → ADP + Phosphate + H+ + Ala-Ala  (cytosol)
   Genes: WP_086211585.1
Subsystem: D-Alanine metabolism

1. Acetoacetate:CoA ligase (AMP-forming), EC 6.2.1.16
   ATP + CoA + Acetoacetate → PPi + AMP + H+ + Acetoacetyl-CoA  (cytosol)
   Genes: WP_086214510.1 or WP_086212248.1 or WP_086212236.1 or WP_086212118.1 or WP_171265113.1
Subsystem: Butanoate metabolism

1. D-lactate dehydrogenase, EC 1.1.-.-, 1.1.2.4, 1.1.5.-
   D-Lactate + Ubiquinone-8 → Pyruvate + Ubiquinol-8  (cytosol)
   Genes: WP_086213494.1
Subsystem: superpathway of methylglyoxal degradation

1. dihydronicotinamide adenine dinucleotide-coenzyme Q reductase, EC 1.6.5.2, 1.6.5.3, 1.6.5.9
   NADH + H+ + Ubiquinone-8 → NAD + Ubiquinol-8  (cytosol)
   Genes: WP_086211196.1 or WP_086212492.1
2. fumarate reductase complex (i.e. FRD, involved in anaerobic respiration, repressed in aerobic respiration), EC 1.3.5.1, 1.3.99.1
   Succinate + Ubiquinone-8 ⇌ Fumarate + Ubiquinol-8  (cytosol)
   Genes: (WP_086212512.1 and WP_086212513.1) or WP_086212510.1 or WP_086212511.1
Subsystem: aerobic respiration I (cytochrome c)

1. succinyl-CoA:acetoacetate CoA-transferase, EC 2.8.3.5
   Succinyl-CoA + Acetoacetate ⇌ Succinate + Acetoacetyl-CoA  (cytosol)
   Genes: WP_086211306.1 or WP_086211305.1
Subsystem: Synthesis and degradation of ketone bodies

1. Stearoyl-CoA hydrolase, EC 3.1.2.2
   H2O + strcoa → CoA + H+ + ocdca  (cytosol)
   Genes: WP_086213065.1
Subsystem: Biosynthesis of unsaturated fatty acids

1. cellobiose glucohydrolase, EC 3.2.1.21, 3.2.1.74
   CELB + H2O → 2 D-Glucose  (cytosol)
   Genes: WP_213034152.1
Subsystem: Starch and sucrose metabolism

1. acyl-coenzyme A ligase, EC 6.2.1.3
   ATP + CoA + ocdca → PPi + AMP + H+ + strcoa  (cytosol)
   Genes: WP_086214510.1 or WP_086212248.1 or WP_086212236.1 or WP_086212118.1 or WP_171265113.1
2. acyl-coenzyme A ligase, EC 6.2.1.3
   ATP + CoA + Myristic acid → PPi + AMP + H+ + Myristoyl-CoA  (cytosol)
   Genes: WP_086214510.1 or WP_086212248.1 or WP_086212236.1 or WP_086212118.1 or WP_171265113.1
Subsystem: long-chain fatty acid activation

1. Succinate:(acceptor) oxidoreductase, EC 1.3.99.1
   Fumarate + FADH2 → FAD + Succinate + H+  (cytosol)
   Genes: WP_086212513.1 or WP_086212512.1
Subsystem: Carbon fixation pathways in prokaryotes

1. 5-dehydro-D-gluconate:NADP+ 2-oxidoreductase, EC 1.1.1.-, 1.1.1.215
   2,5-diketo-D-gluconate + NADPH + H+ ⇌ 5-Dehydrogluconate + NADP  (cytosol)
   Genes: WP_086212072.1
Subsystem: ketogluconate metabolism

1. (S)-dihydroorotate:quinone oxidoreductase, EC 1.3.3.1, 1.3.5.2
   S-Dihydroorotate + Ubiquinone-8 → Orotate + Ubiquinol-8  (cytosol)
   Genes: WP_086212077.1
Subsystem: superpathway of histidine, purine, and pyrimidine biosynthesis

1. acyl-[acyl-carrier-protein] synthetase  (n-C10:0), EC 6.2.1.20
   Decanoate + ATP + ACP → PPi + AMP + H+ + Decanoyl-ACP  (cytosol)
   Genes: WP_086213309.1 or WP_086178413.1 or WP_067669528.1
Subsystem: 9-decynoate biosynthesis

1. Indole-3-acetamide amidohydrolase, EC 3.5.1.4
   Indole-3-acetamide + H2O → Indoleacetate + NH3  (cytosol)
   Genes: WP_086213787.1
2. rxn02989
   2-Amino-3-carboxymuconate semialdehyde → H2O + Quinolinate  (cytosol)
Subsystem: Tryptophan metabolism

1. glycinamide ribonucleotide transformylase, EC 2.1.2.-
   ATP + Formate + GAR → ADP + Phosphate + H+ + N-Formyl-GAR  (cytosol)
   Genes: WP_171265086.1
Subsystem: superpathway of purine nucleotides de novo biosynthesis II

1. thiamin phosphate synthase, EC 2.5.1.3
   (2R,5Z)-4-methyl-5-[2-(phosphonatooxy)ethylidene]-2,5-dihydro-1,3-thiazole-2-carboxylate + 2 H+ + 4-Amino-2-methyl-5-diphosphomethylpyrimidine → CO2 + PPi + Thiamine phosphate  (cytosol)
   Genes: WP_086212023.1
Subsystem: thiamine diphosphate biosynthesis I (E. coli)

1. ATP:[ThiS] adenylyltransferase, EC 2.7.7.73, 2.7.7.M15
   Adenylated-ThiS-Proteins + PPi → ATP + C-terminal Gly-Gly residue  (cytosol)
   Genes: WP_086212670.1
2. thiazole synthase, EC 2.8.1.10
   2 H2O + H+ + (2R,5Z)-4-methyl-5-[2-(phosphonatooxy)ethylidene]-2,5-dihydro-1,3-thiazole-2-carboxylate + C-terminal Gly-Gly residue → C-terminal Gly-NH-CH(2)-C(O)SH residue + 1-deoxy-D-xylulose5-phosphate + Iminoglycine  (cytosol)
   Genes: WP_086212090.1
Subsystem: thiazole biosynthesis II (aerobic bacteria)

1. rxn41683_c0
   H+ + Molybdopterin + Mo-molybdopterin ⇌ H2O + bis(molybdenum cofactor)  (cytosol)
   Genes: WP_228147400.1
2. rxn44539_c0, EC 2.7.7.77
   bis(molybdenum cofactor) + 2 GTP ⇌ bis(guanylyl molybdopterin) cofactor + 2 PPi  (cytosol)
   Genes: WP_228147400.1
Subsystem: bis(guanylyl molybdenum cofactor) biosynthesis

1. L-lysine:8-amino-7-oxononanoate aminotransferase, EC 2.6.1.105
   L-Lysine + 8-Amino-7-oxononanoate ⇌ Allysine + 7-8-Diaminononanoate  (cytosol)
   Genes: WP_086213579.1
Subsystem: biotin biosynthesis II

1. MobA, EC 2.7.7.77
   GTP + Mo-molybdopterin ⇌ MGD + PPi  (cytosol)
   Genes: WP_228147400.1
Subsystem: guanylyl molybdenum cofactor biosynthesis

1. pyruvate:NAD+ 2-oxidoreductase (CoA-acetylating), EC 1.2.1.-, 1.2.1.M10, 1.2.4.1
   NAD + CoA + Pyruvate → NADH + CO2 + Acetyl-CoA  (cytosol)
   Genes: WP_086211578.1 or WP_086211577.1 or WP_086213348.1
Subsystem: pyruvate fermentation to acetate and lactate I

1. rxn43581_c0, EC 1.17.7.3
   Oxidized-flavodoxins + H2O + 1-Hydroxy-2-methyl-2-butenyl 4-diphosphate ⇌ Reduced-flavodoxins + 2 H+ + 2-C-methyl-D-erythritol2-4-cyclodiphosphate  (cytosol)
   Genes: WP_086212833.1
Subsystem: methylerythritol phosphate pathway I

1. octanoyl:GcvH transferase, EC 2.3.1.181
   Gcv-H + Octanoyl-ACP ⇌ N(6)-octanoyl-L-lysine residue + H+ + ACP  (cytosol)
   Genes: WP_086211388.1
Subsystem: lipoate biosynthesis and incorporation III (Bacillus)

1. RXN-8243
   H2O2 + 2-Oxo-6-aminocaproate → 5-Aminopentanoate + H2O + CO2  (cytosol)
Subsystem: L-lysine degradation VII

1. heptosyltransferase I (LPS core synthesis), EC 2.4.-.-
   kdo2-lipid a + ADP-L-glycero-D-manno-heptose + 3 H+ → heptosyl-kdo2-lipidA + ADP  (cytosol)
2. heptosyltransferase II (LPS core synthesis), EC 2.-.-.-
   ADP-L-glycero-D-manno-heptose + heptosyl-kdo2-lipidA → ADP + heptosyl-heptosyl-kdo2-lipidA  (cytosol)
Subsystem: Lipid A-core biosynthesis (E. coli K-12)

1. pyridoxal 5'-phosphate synthase (glutamine hydrolyzing), EC 4.3.3.6
   L-Glutamine + ribose-5-phosphate + Glyceraldehyde3-phosphate → 3 H2O + Phosphate + Pyridoxal phosphate + L-Glutamate + H+  (cytosol)
Subsystem: pyridoxal 5'-phosphate biosynthesis II

1. acetoacetyl-[acyl-carrier protein] reductase, EC 1.1.1.100
   NADPH + H+ + Acetoacetyl-ACP → Beta-3-hydroxybutyryl-ACPs + NADP  (cytosol)
2. crotonyl-[acp] reductase, EC 1.3.1.9
   NADH + H+ + Crotonyl-ACPs → NAD + Butyryl-ACP  (cytosol)
Subsystem: superpathway of fatty acid biosynthesis II (plant)

1. beta-hydroxybutyryl acyl carrier protein dehydrase, EC 4.2.1.58
   Beta-3-hydroxybutyryl-ACPs → Crotonyl-ACPs + H2O  (cytosol)
Subsystem: fatty acid elongation -- saturated

1. rxn47267_c0, EC 6.3.2.aa
   ATP + L-Glutamate + UDP-N-acetylmuramoyl-L-alanine → UDP-N-acetyl-alpha-D-muramoyl-L-alanyl-L-glutamate + ADP + Phosphate + H+  (cytosol)
2. rxn41387_c0, EC 5.1.1.e
   H2O + ATP + UDP-N-acetyl-alpha-D-muramoyl-L-alanyl-L-glutamate → PPi + AMP + 2 H+ + UDP-N-acetylmuramoyl-L-alanyl-D-glutamate  (cytosol)
Subsystem: UDP-N-acetylmuramoyl-pentapeptide biosynthesis III (meso-diaminopimelate containing)

1. rxn41185_c0, EC 1.2.99.-
   Glycolaldehyde + an oxidized electron carrier → H+ + Glycolate + A(H2)  (cytosol)
Subsystem: superpathway of pentose and pentitol degradation

1. phosphate:oxaloacetate carboxy-lyase (phosphorylating), EC 4.1.1.31
   Phosphate + Oxaloacetate → Phosphoenolpyruvate + H2CO3  (cytosol)
Subsystem: mixed acid fermentation